Nucleotide interconversion in Acinetobacter baumannii NIPH 410
Subsystem of AGORA2 Acinetobacter baumannii NIPH 410, a genome-scale metabolic model of Acinetobacter baumannii NIPH 410, version 2.01. It holds 56 reactions and 31 genes.

1. Adenylate Kinase (ADK1), EC 2.7.4.3
   AMP + ATP <-> 2 ADP  (cytosol)
   Genes: 1217634.3.2808_17.peg

2. adenylate kinase (Inorganic triphosphate) (ADK2), EC 2.7.4.3
   AMP + triphosphate(5-) <-> ADP + Diphosphate  (cytosol)
   Genes: F910_RS19205

3. Adentylate Kinase (GTP) (ADK3), EC 2.7.4.10, 2.7.4.4
   AMP + GTP <-> ADP + GDP  (cytosol)
   Genes: 1217634.3.2808_17.peg

4. Adenylate Cyclase (ADNCYC), EC 4.6.1.1
   ATP -> 3,5-cyclic AMP(1-) + Diphosphate  (cytosol)
   Genes: (F910_RS15710 or F910_RS10685) or (F910_RS10685 or F910_RS15710)

5. ADPribose Diphosphatase (ADPRDP), EC 3.6.1.13
   ADPribose + H2O -> AMP + 2 H+ + alpha-D-Ribose 5-phosphate  (cytosol)
   Genes: F910_RS22885

6. Adenylosuccinate Synthase (ADSS), EC 6.3.4.4
   L-aspartate + GTP + IMP -> N6-(1,2-Dicarboxyethyl)-AMP + GDP + 2 H+ + phosphate  (cytosol)
   Genes: 1217634.3.2617.peg

7. Ap4A hydrolase (AP4AH), EC 3.6.1.41
   P(1),P(4)-bis(5-adenosyl) tetraphosphate(4-) + H2O -> 2 ADP + 2 H+  (cytosol)
   Genes: F910_RS08080

8. 3, 5-Bisphosphate Nucleotidase (BPNT), EC 3.1.3.7, 3.1.3.97
   H2O + adenosine 3,5-bismonophosphate(4-) -> AMP + phosphate  (cytosol)
   Genes: F910_RS15755

9. Cytidylate Kinase (CMP) (CYTK1), EC 2.7.4.14, 2.7.4.25
   ATP + CMP <-> ADP + CDP  (cytosol)
   Genes: F910_RS16100

10. adenylate kinase (CTP) (ADK5)
   AMP + CTP <-> ADP + CDP  (cytosol)
   Genes: 1217634.3.2808_17.peg

11. Nucleoside-Diphosphate Kinase (ATP:CDP) (NDPK3), EC 2.7.4.6
   ATP + CDP <-> ADP + CTP  (cytosol)
   Genes: F910_RS21665

12. dCTP deaminase (DCTPD2), EC 3.5.4.13
   CTP + H2O + H+ -> Ammonium + UTP  (cytosol)
   Genes: F910_RS20510

13. CTP Synthase (NH3) (CTPS1), EC 6.3.4.2
   ATP + Ammonium + UTP -> ADP + CTP + 2 H+ + phosphate  (cytosol)
   Genes: F910_RS14335

14. Nucleoside-Diphosphate Kinase (ATP:UDP) (NDPK2), EC 2.7.4.6
   ATP + UDP <-> ADP + UTP  (cytosol)
   Genes: 1217634.3.3310_16.peg

15. Uridine triphosphate:AMP phosphotransferase (UTPATPT), EC 2.7.4.10
   AMP + UTP <-> ADP + UDP  (cytosol)
   Genes: 1217634.3.2808_17.peg

16. Ribonucleoside-Diphosphate Reductase (CDP) (RNDR3), EC 1.17.4.1
   CDP + Reduced thioredoxin -> dCDP + H2O + Oxidized thioredoxin  (cytosol)
   Genes: F910_RS20715 or F910_RS20705

17. adenylate kinase (dCTP) (ADK8)
   AMP + dCTP <-> ADP + dCDP  (cytosol)
   Genes: 1217634.3.2808_17.peg

18. Cytidylate Kinase (dCMP) (CYTK2), EC 2.7.4.13, 2.7.4.14, 2.7.4.25
   ATP + dCMP <-> ADP + dCDP  (cytosol)
   Genes: F910_RS16100

19. Nucleoside-Diphosphate Kinase (ATP:dCDP) (NDPK7), EC 2.7.4.6
   ATP + dCDP <-> ADP + dCTP  (cytosol)
   Genes: F910_RS21665

20. dCTP deaminase (DCTPD), EC 3.5.4.13
   dCTP + H2O + H+ -> dUTP + Ammonium  (cytosol)
   Genes: F910_RS20510

21. adenylate kinase (dUTP) (ADK11)
   AMP + dUTP <-> ADP + dUDP  (cytosol)
   Genes: 1217634.3.2808_17.peg

22. Nucleoside-Diphosphate Kinase (ATP:dUDP) (NDPK6), EC 2.7.4.6
   ATP + dUDP <-> ADP + dUTP  (cytosol)
   Genes: F910_RS21665

23. Deoxyguanylate Kinase (dGMP:ATP) (DGK1), EC 2.7.4.12, 2.7.4.13, 2.7.4.8
   ATP + dGMP <-> ADP + dGDP  (cytosol)
   Genes: F910_RS07185

24. adenylate kinase (dGTP) (ADK9)
   AMP + dGTP <-> ADP + dGDP  (cytosol)
   Genes: 1217634.3.2808_17.peg

25. Nucleoside-Diphosphate Kinase (ATP:dGDP) (NDPK5), EC 2.7.4.6
   ATP + dGDP <-> ADP + dGTP  (cytosol)
   Genes: F910_RS21665

26. Deoxyuridine Phosphorylase (DURIPP), EC 2.4.2.1, 2.4.2.2, 2.4.2.3, 2.4.2.4
   Deoxyuridine + phosphate <-> 2-Deoxy-D-ribose 1-phosphate + uracil  (cytosol)
   Genes: F910_RS05900

27. hypoxanthine dehydrogenase (HXAND), EC 1.17.1.4
   H2O + Hypoxanthine + NAD+ -> H+ + NADH + Xanthine  (cytosol)
   Genes: F910_RS11310 or F910_RS11305 or F910_RS11305

28. Purine-Nucleoside Phosphorylase (Xanthosine) (PUNP7), EC 2.4.2.-, 2.4.2.1
   phosphate + xanthosine <-> alpha-D-Ribose 1-phosphate + Xanthine  (cytosol)
   Genes: F910_RS05900

29. Purine-Nucleoside Phosphorylase (Adenosine) (PUNP1), EC 2.4.2.1
   Adenosine + phosphate <-> Adenine + alpha-D-Ribose 1-phosphate  (cytosol)
   Genes: F910_RS05900

30. IMP Dehydrogenase (IMPD), EC 1.1.1.205
   H2O + IMP + NAD+ -> H+ + NADH + Xanthosine 5-phosphate  (cytosol)
   Genes: 1217634.3.3670_19.peg

31. GMP Synthase (GMPS2), EC 6.3.5.2
   ATP + L-glutamine + H2O + Xanthosine 5-phosphate -> AMP + L-glutamate + GMP + 2 H+ + Diphosphate  (cytosol)
   Genes: 1217634.3.169_17.peg

32. Guanylate Kinase (GMP:ATP) (GK1), EC 2.7.4.8
   ATP + GMP <-> ADP + GDP  (cytosol)
   Genes: F910_RS07185

33. guanylate kinase (GMPdATP) (GK2), EC 2.7.4.8
   dATP + GMP <-> dADP + GDP  (cytosol)
   Genes: F910_RS07185

34. adenylate kinase (dATP) (ADK7)
   AMP + dATP <-> ADP + dADP  (cytosol)
   Genes: 1217634.3.2808_17.peg

35. Nucleoside-Diphosphate Kinase (ATP:dADP) (NDPK8), EC 2.7.4.6
   ATP + dADP <-> ADP + dATP  (cytosol)
   Genes: F910_RS21665

36. ATP:AMP Phosphotransferase Ec:2.7.4.11 (r0345)
   ATP + dAMP(2-) <-> ADP + dADP  (cytosol)
   Genes: F910_RS19205

37. 5-Nucleotidase (GMP) (NTD9), EC 3.1.3.5
   GMP + H2O -> Guanosine + phosphate  (cytosol)
   Genes: F910_RS15070

38. 5-Nucleotidase (XMP) (NTD10), EC 3.1.3.5
   H2O + Xanthosine 5-phosphate -> phosphate + xanthosine  (cytosol)
   Genes: F910_RS15070

39. Nucleoside-Diphosphate Kinase (ATP:GDP) (NDPK1), EC 2.7.4.6
   ATP + GDP <-> ADP + GTP  (cytosol)
   Genes: F910_RS21665

40. 5-Nucleotidase (dAMP) (NTD6), EC 3.1.3.5, 3.1.3.89
   dAMP(2-) + H2O -> 2-deoxyadenosine + phosphate  (cytosol)
   Genes: F910_RS15070

41. Deoxyadenosine Deaminase (DADA), EC 3.5.4.4
   2-deoxyadenosine + H2O + H+ -> Deoxyinosine + Ammonium  (cytosol)
   Genes: F910_RS18575 or F910_RS20780

42. 5-Nucleotidase (AMP) (NTD7), EC 3.1.3.5
   AMP + H2O -> Adenosine + phosphate  (cytosol)
   Genes: F910_RS15070

43. 5-Nucleotidase (dGMP) (NTD8), EC 3.1.3.5, 3.1.3.89
   dGMP + H2O -> Deoxyguanosine + phosphate  (cytosol)
   Genes: F910_RS15070

44. guanosine-3,5-bis(diphosphate) 3-diphosphatase (PPGPPDP), EC 3.1.7.2
   H2O + Guanosine 3,5-bis(diphosphate) -> GDP + Diphosphate  (cytosol)
   Genes: F910_RS07175 or F910_RS21165

45. Ribonucleoside-Diphosphate Reductase (ADP) (RNDR1), EC 1.17.4.1
   ADP + Reduced thioredoxin -> dADP + H2O + Oxidized thioredoxin  (cytosol)
   Genes: F910_RS20715 or F910_RS20705

46. Ribonucleoside-Diphosphate Reductase (GDP) (RNDR2), EC 1.17.4.1
   GDP + Reduced thioredoxin -> dGDP + H2O + Oxidized thioredoxin  (cytosol)
   Genes: F910_RS20715 or F910_RS20705

47. Ribonucleoside-Diphosphate Reductase (UDP) (RNDR4), EC 1.17.4.1
   Reduced thioredoxin + UDP -> dUDP + H2O + Oxidized thioredoxin  (cytosol)
   Genes: F910_RS20715 or F910_RS20705

48. Sulfate Adenylyltransferase (SADT), EC 2.7.7.4
   ATP + H+ + sulfate -> 5-adenylyl sulfate(2-) + Diphosphate  (cytosol)
   Genes: 1217634.3.2835_9.peg or 1217634.3.2836_10.peg

49. Adenylyl-Sulfate Kinase (ADSK), EC 2.7.1.25
   5-adenylyl sulfate(2-) + ATP -> ADP + H+ + Phosphoadenosine phosphosulfate  (cytosol)
   Genes: 1217634.3.2835_9.peg

50. Thymidylate Synthase (TMDS), EC 2.1.1.45
   dUMP + 5,10-Methylenetetrahydrofolate -> 7,8-Dihydrofolate + dTMP  (cytosol)
   Genes: 1217634.3.3350_20.peg

51. DTMP Kinase (DTMPK), EC 2.7.4.12, 2.7.4.13, 2.7.4.9
   ATP + dTMP -> ADP + dTDP  (cytosol)
   Genes: F910_RS18880 or F910_RS10365

52. adenylate kinase (dTTP) (ADK10)
   AMP + dTTP <-> ADP + dTDP  (cytosol)
   Genes: 1217634.3.2808_17.peg

53. Nucleoside-Diphosphate Kinase (ATP:dTDP) (NDPK4), EC 2.7.4.6
   ATP + dTDP <-> ADP + dTTP  (cytosol)
   Genes: F910_RS21665

54. UMP Kinase (UMPK), EC 2.7.4.14, 2.7.4.22, 2.7.4.4
   ATP + UMP <-> ADP + UDP  (cytosol)

55. ITPcytidine 5-phosphotransferase (CYTDK3), EC 2.7.4.14
   Cytidine + ITP(3-) -> CMP + H+ + IDP(3-)  (cytosol)
   Genes: F910_RS16100

56. Nucleoside-Diphosphate Kinase (ATP:IDP) (NDPK9), EC 2.7.4.6
   ATP + IDP(3-) <-> ADP + ITP(3-)  (cytosol)
   Genes: F910_RS21665

Genes: 1217634.3.2808_17.peg, F910_RS19205, F910_RS15710, F910_RS10685, F910_RS22885, 1217634.3.2835_9.peg, 1217634.3.2617.peg, F910_RS08080, F910_RS15755, F910_RS14335, F910_RS16100, F910_RS18575, F910_RS20780, F910_RS20510, F910_RS07185, F910_RS18880, F910_RS10365, F910_RS05900, 1217634.3.169_17.peg, F910_RS11310, F910_RS11305, 1217634.3.3670_19.peg, F910_RS21665, 1217634.3.3310_16.peg, F910_RS15070, F910_RS07175, F910_RS21165, F910_RS20715, F910_RS20705, 1217634.3.2836_10.peg, 1217634.3.3350_20.peg